One subsystem of Lactobacillus johnsonii strain 117c (Tjmoutinho/Lactobacillus), a genome-scale metabolic model of Lactobacillus johnsonii: 9 reactions and 9 genes.
The model file names no subsystems; reactions are grouped by the subsystem or pathway that their identifiers have in BiGG, VMH, KEGG or MetaCyc, so a group may be only a fragment of its pathway.

1. ATP:(R)-mevalonate 5-phosphotransferase, EC 2.7.1.36
   ATP + Mevalonic acid ⇌ ADP + H+ + 5-phosphomevalonate  (cytosol)
   Genes: 33959_._335_._peg_._464 or 33959_._335_._peg_._7

2. ATP:(R)-5-phosphomevalonate phosphotransferase, EC 2.7.4.2
   ATP + H+ + 5-phosphomevalonate ⇌ ADP + 5-diphosphomevalonate  (cytosol)
   Genes: 33959_._335_._peg_._462

3. ATP:(R)-5-diphosphomevalonate carboxy-lyase (adding ATP; isopentenyl-diphosphate-forming), EC 4.1.1.33
   ATP + 5-diphosphomevalonate → ADP + Phosphate + CO2 + Isopentenyldiphosphate  (cytosol)
   Genes: 33959_._335_._peg_._463

4. trans,trans-Farnesyl-diphosphate:isopentenyl-diphosphate farnesyltranstransferase, EC 2.5.1.29
   Isopentenyldiphosphate + Farnesyldiphosphate → PPi + H+ + Geranylgeranyl diphosphate  (cytosol)
   Genes: 33959_._335_._peg_._1665

5. Isopentenyl-diphosphate delta3-delta2-isomerase, EC 5.3.3.2
   Isopentenyldiphosphate ⇌ DMAPP  (cytosol)
   Genes: 33959_._335_._peg_._461

6. Dimethylallyl-diphosphate:isopentenyl-diphosphate, EC 2.5.1.1
   Isopentenyldiphosphate + DMAPP → PPi + H+ + Geranyldiphosphate  (cytosol)
   Genes: 33959_._335_._peg_._150

7. Geranyl-diphosphate:isopentenyl-diphosphate geranyltrans-transferase, EC 2.5.1.10
   Isopentenyldiphosphate + Geranyldiphosphate → PPi + H+ + Farnesyldiphosphate  (cytosol)
   Genes: 33959_._335_._peg_._150 or 33959_._335_._peg_._150

8. Undecaprenyl diphosphate synthase, EC 2.5.1.31
   8 Isopentenyldiphosphate + Farnesyldiphosphate ⇌ 8 PPi + 8 H+ + Bactoprenyl diphosphate  (cytosol)
   Genes: 33959_._335_._peg_._249

9. (R)-Mevalonate:NAD+ oxidoreductase (CoA-acetylating), EC 1.1.1.88
   2 NAD + CoA + Mevalonic acid ⇌ 2 NADH + 2 H+ + HMG-CoA  (cytosol)
   Genes: 33959_._335_._peg_._1347

Subsystem: Terpenoid backbone biosynthesis